SRR22360832_bin.28 (ParkinsonLab/Chicken_microbiome): THIAZOLE-SYN-GS1
Organism: an organism or community that the file does not name
3 reactions and 3 genes.

1. 1-Deoxy-D-xylulose-5-phosphate pyruvate-lyase (carboxylating), EC 2.2.1.7, 4.1.3.37
   H+ + Pyruvate + Glyceraldehyde3-phosphate -> CO2 + 1-deoxy-D-xylulose5-phosphate  (cytosol)
   Genes: k141_116018_11601_10057

2. RXN-9787, EC 2.8.1.7
   L-Cysteine + a [ThiI sulfur-carrier protein]-L-cysteine -> L-Alanine + a ThiI persulfide  (cytosol)
   Genes: k141_164224_8020_6971 or k141_94166_23116_21950

3. RXN-9788, EC 2.8.1.7
   a ThiI persulfide + Adenylated-ThiS-Proteins + 2 Reducedferredoxin -> AMP + a [ThiI sulfur-carrier protein]-L-cysteine + C-terminal Gly-NH-CH(2)-C(O)SH residue + 2 Oxidizedferredoxin  (cytosol)
   Genes: k141_164224_8020_6971 or k141_94166_23116_21950